bin67.mdl (vicru93/Community-scale-metabolic-modelling-in-AD): Cysteine and methionine metabolism
Organism: an organism or community that the file does not name
4 reactions and 2 genes.
The model file names no subsystems; reactions are grouped by the subsystem or pathway that their identifiers have in BiGG, VMH, KEGG or MetaCyc, so a group may be only a fragment of its pathway.

reaction | equation | compartment | EC | gene rule | PMID
acetyl-CoA:L-serine O-acetyltransferase | Acetyl-CoA + L-Serine => CoA + O-Acetyl-L-serine | cytosol | 2.3.1.30 | bin67.fa_assembly.RAST.CDS.646 and bin67.fa_assembly.RAST.CDS.646_mRNA | -
O3-acetyl-L-serine:hydrogen-sulfide 2-amino-2-carboxyethyltransferase | H2S + O-Acetyl-L-serine => Acetate + L-Cysteine | cytosol | 2.5.1.65, 2.5.1.47 | - | -
S-adenosyl-L-methionine methylthioadenosine-lyase (1-aminocyclopropane-1-carboxylate-forming) | H+ + 5-Methylthioadenosine + 1-Aminocyclopropane-1-carboxylate => S-Adenosyl-L-methionine | cytosol | 4.4.1.14 | - | -
5-Methyltetrahydropteroyltri-L-glutamate:L-homocysteine S-methyltransferase | L-Methionine + Tetrahydropteroyltri-L-glutamate => Homocysteine + 5-Methyltetrahydropteroyltri-L-glutamate | cytosol | 2.1.1.14 | - | -

Genes: bin67.fa_assembly.RAST.CDS.646, bin67.fa_assembly.RAST.CDS.646_mRNA